Carbon fixation in photosynthetic organisms in Desulfovibrio fairfieldensis
Subsystem of 44742.0 (lanl/friendlyNets), a genome-scale metabolic model of Desulfovibrio fairfieldensis. It holds 3 reactions and 4 genes.
The model file names no subsystems; reactions are grouped by the subsystem or pathway that their identifiers have in BiGG, VMH, KEGG or MetaCyc, so a group may be only a fragment of its pathway.

1. Sedoheptulose 1,7-bisphosphate D-glyceraldehyde-3-phosphate-lyase (rxn01334_c0), EC 4.1.2.-, 4.1.2.13
   Sedoheptulose 1,7-bisphosphate ⇌ D-Erythrose4-phosphate + Glycerone-phosphate  (cytosol)
   Genes: WP_062254292.1

2. D-Fructose 6-phosphate:D-glyceraldehyde-3-phosphate glycolaldehyde transferase (rxn00785_c0), EC 2.2.1.1
   D-fructose-6-phosphate + Glyceraldehyde3-phosphate ⇌ D-Xylulose5-phosphate + D-Erythrose4-phosphate  (cytosol)
   Genes: WP_062253240.1 or WP_062254159.1 or WP_062254161.1

3. D-fructose-6-phosphate D-erythrose-4-phosphate-lyase (adding phosphate, acetyl-phosphate-forming) (rxn15060_c0), EC 4.1.2.22
   6-O-phosphonato-beta-D-fructofuranose + Phosphate → H2O + Acetylphosphate + D-Erythrose4-phosphate  (cytosol)